Starch and sucrose metabolism in Pseudomonas putida KT2440
Subsystem of Pseudomonas_SEED_model (SystemsBioinformatics/pub-data), a genome-scale metabolic model of Pseudomonas putida KT2440. It holds 6 reactions and 5 genes.
The model file names no subsystems; reactions are grouped by the subsystem or pathway that their identifiers have in BiGG, VMH, KEGG or MetaCyc, so a group may be only a fragment of its pathway.

- Maltose <=> TRHL in the cytosol_0. Maltose alpha D glucosylmutase (EC 5.4.99.16), encoded by PP_4059 or PP_2918. PROTEIN_ASSOCIATION:(PP_4059 or PP_2918)
- H2O + CELB => 2 beta-D-Glucose in the cytosol_0. cellobiose glucohydrolase (EC 3.2.1.21), encoded by PP_1403. PROTEIN_ASSOCIATION:PP_1403
- Maltose + Amylotriose <=> Maltotetraose + D-Glucose in the cytosol_0. Amylomaltase maltotriose (EC 2.4.1.25, 2.4.1.8, 3.2.1.20), encoded by PP_4052. PROTEIN_ASSOCIATION:PP_4052
- Maltose + Maltotetraose <=> D-Glucose + Maltopentaose in the cytosol_0. Amylomaltase maltotetraose (EC 2.4.1.25, 2.4.1.8, 3.2.1.20), encoded by PP_4052. PROTEIN_ASSOCIATION:PP_4052
- Maltose + Maltopentaose <=> D-Glucose + Maltohexaose in the cytosol_0. Amylomaltase maltopentaose (EC 2.4.1.25, 2.4.1.8, 3.2.1.20), encoded by PP_4052. PROTEIN_ASSOCIATION:PP_4052
- GTP + Glucose-1-phosphate <=> PPi + GDP-glucose in the cytosol_0. GTP alpha D glucose 1 phosphate guanylyltransferase (EC 2.7.7.34), encoded by PP_1902. PROTEIN_ASSOCIATION:PP_1902

Genes: PP_4052, PP_4059, PP_2918, PP_1403, PP_1902